Reactions with no subsystem in Pseudoalteromonas atlantica (strain T6c / ATCC BAA-1087) (part 2 of 6)
Subsystem of Path2Models BMID000000141720, a genome-scale metabolic model of Pseudoalteromonas atlantica (strain T6c / ATCC BAA-1087). It holds 839 reactions and 592 genes.

reaction | equation | compartment | EC | gene rule | PMID
N-Acyl-L-aspartate amidohydrolase | H2O + N-acyl-L-aspartic acid ⇌ L-aspartate(1-) + fatty acid anion | intracellular | 3.5.1.15 | MetaCyc_GHGT_523_MONOMER or MetaCyc_GHGT_2830_MONOMER | -
Monocarboxylic acid amide amidohydrolase | H2O + monocarboxylic acid amide ⇌ H(+) + NH4(+) + fatty acid anion | intracellular | 3.5.1.4 | MetaCyc_GHGT_1542_MONOMER or MetaCyc_GHGT_2090_MONOMER or MetaCyc_GHGT_3495_MONOMER | -
MNXR24226_i | H(+) + NH4(+) ⇌ NH4(+) | intracellular | - | - | -
MNXR62931_i | H(+) + 2-iminoacetate + H2O ⇌ NH4(+) + glyoxylate | intracellular | 1.4.3.19 | - | -
MNXR3074_i | D-threo-isocitrate(3-) ⇌ succinate(2-) + glyoxylate | intracellular | 4.1.3.1 | MetaCyc_GHGT_1237_MONOMER | -
MNXR22522_i | 2 H2O + acetyl-CoA(4-) ⇌ 5 H(+) + CoA + glyoxylate | intracellular | - | - | -
R02508 | H(+) + succinate(2-) + cystathionine ⇌ L-cysteine zwitterion + O-succinyl-L-homoserinate(1-) | intracellular | 2.5.1.48 | Patl_4021 | -
O3-acetyl-L-serine:thiosulfate 2-amino-2-carboxyethyltransferase (reducing, L-cysteine-forming) | H(+) + thioredoxin + trioxidosulfanidosulfate(1-) + O-acetyl-L-serine zwitterion ⇌ thioredoxin disulfide + acetate + L-cysteine zwitterion + HSO(3)(-) | intracellular | 2.5.1.47, 2.5.1.49, 4.2.99.8 | Patl_0400 or Patl_1882 or Patl_2517 or Patl_3406 | -
citrate oxaloacetate-lyase (forming acetate from the pro-S carboxymethyl group of citrate) | citrate ⇌ acetate + oxaloacetate | intracellular | 4.1.3.6 | Patl_2717 or Patl_1794 or MetaCyc_GHGT_2769_MONOMER | -
phenyl acetate acetylhydrolase | H2O + phenyl acetate ⇌ H(+) + acetate + phenol | intracellular | 3.1.1.2 | MetaCyc_GHGT_2965_MONOMER | -
aryl-sulfate sulfohydrolase | H(+) + phenol + sulfate ⇌ aryl sulfate + H2O | intracellular | 3.1.6.1 | MetaCyc_GHGT_390_MONOMER or MetaCyc_GHGT_885_MONOMER or MetaCyc_GHGT_896_MONOMER or MetaCyc_GHGT_1874_MONOMER or MetaCyc_GHGT_3504_MONOMER | -
MNXR20224_i | acetate + ATP + a [citrate-lyase] (thiol form) ⇌ diphosphate(3-) + AMP + a [citrate-lyase] (acetyl form) | intracellular | 6.2.1.22 | - | -
MNXR19391_i | S-acetylphosphopantotheine(2-) + a [citrate-lyase] (thiol form) ⇌ D-pantetheine 4'-phosphate + a [citrate-lyase] (acetyl form) | intracellular | 2.3.1.49 | - | -
MNXR20227_i | 6 H2O + a [citrate-lyase] (acetyl form) ⇌ 6 acetate + a [citrate-lyase] (thiol form) | intracellular | 3.1.2.16 | - | -
O3-Acetyl-L-serine acetate-lyase (adding hydrogen sulfide) | 2 H(+) + acetate + L-selenocysteine zwitterion ⇌ H(+) + O-acetyl-L-serine zwitterion + hydrogen selenide | intracellular | 2.5.1.47 | MetaCyc_GHGT_2564_MONOMER | -
MNXR62703_i | H(+) + NADPH + glutathioselenol(1-) ⇌ NADP(+) + glutathione + hydrogen selenide | intracellular | - | - | -
S-(2-Hydroxyacyl)glutathione hydrolase | H2O + S-(2-hydroxyacyl)glutathione ⇌ glutathione + 2-hydroxy carboxylate | intracellular | 3.1.2.6 | MetaCyc_GHGT_1928_MONOMER | -
MNXR23095_i | glutathione + intracellular S0 ⇌ S-sulfanylglutathionate(1-) | intracellular | - | - | -
MNXR37333_i | 2 H(+) + 2 S-sulfanylglutathionate(1-) ⇌ bisorganyltrisulfane + hydrogen sulfide | intracellular | - | - | -
MNXR63990_i | 2 5'-deoxyadenosine + 2 L-methionine zwitterion + a [lipoyl-carrier protein] N6-lipoyl-L-lysine ⇌ 2 S-adenosyl-L-methionine + a [lipoyl-carrier protein] N6-octanoyl-L-lysine + 2 hydrogen sulfide | intracellular | 2.8.1.8 | MetaCyc_GHGT_1582_MONOMER | -
MNXR63877_i | ATP + octanoate + lipoylprotein ⇌ diphosphate(3-) + AMP + a [lipoyl-carrier protein] N6-octanoyl-L-lysine | intracellular | - | - | -
MNXR63989_i | an octanoyl-[acp] + lipoylprotein ⇌ a [lipoyl-carrier protein] N6-octanoyl-L-lysine + holo-[acyl-carrier protein] | intracellular | 2.3.1.181 | MetaCyc_GHGT_1583_MONOMER | -
MNXR63775_i | H2O + a stearoyl-[acp] ⇌ H(+) + stearate + holo-[acyl-carrier protein] | intracellular | 3.1.2.14 | - | -
MNXR37790_i | a 3-oxo-petroslinoyl-[acp] + CO(2) + holo-[acyl-carrier protein] ⇌ a Δ4-hexadecenoyl-[acp] + a malonyl-[acp] | intracellular | - | - | -
MNXR37413_i | a 3-oxo-pimelyl-[acp] methyl ester + CO(2) + holo-[acyl-carrier protein] ⇌ a glutaryl-[acp] methyl ester + a malonyl-[acp] | intracellular | 2.3.1.41 | MetaCyc_GHGT_2159_MONOMER or MetaCyc_GHGT_3366_MONOMER | -
MNXR21508_i | H(+) + an enoylglutaryl-[acp] methyl ester + NADPH ⇌ a glutaryl-[acp] methyl ester + NADP(+) | intracellular | 1.3.1.10 | - | -
NADPH2:quinone oxidoreductase | a quinone + NADPH ⇌ NADP(+) + semiquinone | intracellular | 1.6.5.5 | MetaCyc_GHGT_1786_MONOMER | -
MNXR21512_i | H(+) + an enoylpimelyl-[acp] methyl ester + NADPH ⇌ a pimelyl-[acp] methyl ester + NADP(+) | intracellular | 1.3.1.10 | - | -
MNXR21513_i | H(+) + a pimelyl-[acp] + methanol ⇌ a pimelyl-[acp] methyl ester + H2O | intracellular | 3.1.1.85 | MetaCyc_GHGT_4312_MONOMER | -
RXN-14023 | glycolaldehyde + H(+) + NADPH ⇌ ethylene glycol + NADP(+) | intracellular | - | MetaCyc_GHGT_662_MONOMER or MetaCyc_GHGT_911_MONOMER or MetaCyc_GHGT_1535_MONOMER or MetaCyc_GHGT_1945_MONOMER or MetaCyc_GHGT_3921_MONOMER | -
MNXR20971_i | H(+) + a trans-Δ3-cis-Δ9-hexadecenoyl-[acp] + NADPH ⇌ NADP(+) + a palmitoleoyl-[acp] | intracellular | 1.3.1.10 | - | -
MNXR37224_i | (KDO)2-(palmitoleoyl)-lipid IVA + holo-[acyl-carrier protein] ⇌ a palmitoleoyl-[acp] + (KDO)2-lipid IVA | intracellular | 2.3.1.- | - | -
MNXR20356_i | H(+) + an oxidized flavodoxin + NADPH ⇌ a reduced flavodoxin + NADP(+) | intracellular | 1.18.1.2 | MetaCyc_GHGT_2324_MONOMER | -
MNXR24363_i | H2O + dCTP(3-) + an oxidized flavodoxin ⇌ a reduced flavodoxin + CTP(3-) | intracellular | - | - | -
MNXR24364_i | H2O + an oxidized flavodoxin + dUTP(3-) ⇌ UTP (3-) + a reduced flavodoxin | intracellular | - | - | -
RXN-13837 | 7-oxoheptanoyl-[acyl-carrier-protein]: + an oxidized flavodoxin + H2O ⇌ a pimelyl-[acp] + a reduced flavodoxin + H(+) | intracellular | - | - | -
RXN-13834 | acyl-[acyl-carrier protein] + 2 a reduced flavodoxin + 3 dioxygen ⇌ a pimelyl-[acp] + an n-alkanal + 2 an oxidized flavodoxin + 3 H2O + H(+) | intracellular | - | - | -
MNXR37414_i | H(+) + a pimelyl-[acp] + L-alanine zwitterion ⇌ 8-amino-7-oxononanoic acid zwitterion + CO(2) + holo-[acyl-carrier protein] | intracellular | 2.3.1.47 | MetaCyc_GHGT_2603_MONOMER | -
acyl-ACP:sn-glycerol-3-phosphate 1-O-acyltransferase | sn-glycerol 3-phosphate(2-) + acyl-[acyl-carrier protein] ⇌ 1-acyl-sn-glycerol 3-phosphate + holo-[acyl-carrier protein] | intracellular | 2.3.1.15 | MetaCyc_GHGT_4330_MONOMER | -
MNXR63931_i | a 1,2-diacylglycerol-3-phosphate + holo-[acyl-carrier protein] ⇌ 1-acyl-sn-glycerol 3-phosphate + a 2,3,4-saturated fatty acyl-[acp] | intracellular | 2.3.1.51 | MetaCyc_GHGT_1050_MONOMER | -
acyl-ACP:1-acyl-sn-glycerol-3-phosphate 2-O-acyltransferase | a 1,2-diacylglycerol-3-phosphate + holo-[acyl-carrier protein] ⇌ 1-acyl-sn-glycerol 3-phosphate + acyl-[acyl-carrier protein] | intracellular | 2.3.1.51 | MetaCyc_GHGT_1050_MONOMER | -
RXN-13835 | acyl-[acyl-carrier protein] + a reduced flavodoxin + dioxygen ⇌ a 7-hydroxy-long-chain acyl-[acp]: + an oxidized flavodoxin + H2O | intracellular | - | - | -
RXN-13991 | a 7,8-dihydroxy-long-chain acyl-[acp]: + dioxygen + a reduced flavodoxin ⇌ 7-oxoheptanoyl-[acyl-carrier-protein]: + an n-alkanal + 2 H2O + an oxidized flavodoxin | intracellular | - | - | -
RXN-13836 | a 7-hydroxy-long-chain acyl-[acp]: + a reduced flavodoxin + dioxygen ⇌ a 7,8-dihydroxy-long-chain acyl-[acp]: + an oxidized flavodoxin + H2O | intracellular | - | - | -
MNXR24365_i | H2O + dATP + an oxidized flavodoxin ⇌ ATP + a reduced flavodoxin | intracellular | - | - | -
MNXR24366_i | H2O + dGTP(3-) + an oxidized flavodoxin ⇌ a reduced flavodoxin + GTP | intracellular | - | - | -
MNXR61508_i | CO(2) + a 3-oxoacyl-[acp] + holo-[acyl-carrier protein] ⇌ a malonyl-[acp] + acyl-[acyl-carrier protein] | intracellular | 2.3.1.41 | MetaCyc_GHGT_3452_MONOMER or MetaCyc_GHGT_3851_MONOMER or MetaCyc_GHGT_2159_MONOMER or MetaCyc_GHGT_3366_MONOMER | -
MNXR64084_i | a cis-delta15-C34:1-[acp] + a malonyl-[acp] ⇌ a cis-delta17-3-oxo-C36:1-[acp] + CO(2) + holo-[acyl-carrier protein] | intracellular | 2.3.1.41 | MetaCyc_GHGT_2159_MONOMER or MetaCyc_GHGT_3366_MONOMER | -
MNXR64086_i | H(+) + a cis-delta17-3-oxo-C36:1-[acp] + NADPH ⇌ a cis-delta17-3-hydroxyC36:1-[acp] + NADP(+) | intracellular | 1.1.1.100 | MetaCyc_GHGT_2157_MONOMER | -
MNXR24132_i | H(+) + a trans-Δ3-cis-Δ5-dodecenoyl-[acp] + NADPH ⇌ a cis-Δ5-dodecenoyl-[acp] + NADP(+) | intracellular | 1.3.1.10 | - | -
MNXR37315_i | a 3-oxo-cis-Δ7-tetradecenoyl-[acp] + CO(2) + holo-[acyl-carrier protein] ⇌ a cis-Δ5-dodecenoyl-[acp] + a malonyl-[acp] | intracellular | 2.3.1.41 | MetaCyc_GHGT_3452_MONOMER or MetaCyc_GHGT_3851_MONOMER or MetaCyc_GHGT_2159_MONOMER or MetaCyc_GHGT_3366_MONOMER | -
MNXR64009_i | a cis-delta17-C36:1-[acp] + a malonyl-[acp] ⇌ a cis-delta19-3-oxo-C38:1-[acp] + CO(2) + holo-[acyl-carrier protein] | intracellular | 2.3.1.41 | MetaCyc_GHGT_2159_MONOMER or MetaCyc_GHGT_3366_MONOMER | -
MNXR37479_i | intracellular S0 + holo-[acyl-carrier protein] ⇌ a perthiol + intracellular S0 | intracellular | - | - | -
MNXR37480_i | a DsrEFH complex + a perthiol ⇌ [DsrEFH complex] persulfide + holo-[acyl-carrier protein] | intracellular | - | - | -
MNXR21810_i | a DsrEFH complex + [DsrC] persulfide ⇌ [DsrEFH complex] persulfide + a DsrC sulfur carrier protein | intracellular | - | - | -
MNXR21790_i | 3 H2O + [DsrC] persulfide ⇌ HSO(3)(-) + a DsrC sulfur carrier protein | intracellular | 1.8.99.1 | MetaCyc_GHGT_4119_MONOMER or MetaCyc_GHGT_4120_MONOMER | -
MNXR21792_i | a DsrC protein with an intramolecular disulfide bond ⇌ a DsrC sulfur carrier protein | intracellular | - | - | -
MNXR21811_i | 3 H2O + [DsrC] persulfide ⇌ HSO(3)(-) + a DsrC protein with an intramolecular disulfide bond | intracellular | 1.8.99.1 | MetaCyc_GHGT_4119_MONOMER or MetaCyc_GHGT_4120_MONOMER | -
MNXR37478_i | a DsrC protein with an intramolecular disulfide bond + hydrogen sulfide ⇌ [DsrC] persulfide | intracellular | - | - | -
MNXR23192_i | H(+) + HSO(3)(-) ⇌ HSO(3)(-) | intracellular | - | - | -
AMP,sulfite:acceptor oxidoreductase (adenosine-5'-phosphosulfate-forming) | 2 H(+) + AMP + HSO(3)(-) + an oxidized electron acceptor ⇌ AH2 + adenosine 5'-phosphosulfate | intracellular | 1.8.99.2 | MetaCyc_GHGT_4118_MONOMER | -
MNXR63618_i | H(+) + ascorbate + AH2 ⇌ L-sorbosone 1,4-lactone + an oxidized electron acceptor | intracellular | - | MetaCyc_GHGT_1839_MONOMER | -
MNXR63617_i | L-xylo-hexos-2-ulose ⇌ L-sorbosone 1,4-lactone | intracellular | - | - | -
ammonia monooxygenase | H2O + hydroxylamine + an oxidized electron acceptor ⇌ NH4(+) + AH2 + dioxygen | intracellular | 1.14.99.39 | - | -
MNXR64202_i | H2O + 4-methylphenol + an oxidized electron acceptor ⇌ AH2 + dioxygen + toluene | intracellular | 1.14.13.- | - | -
4-cresol:acceptor oxidoreductase (methyl-hydroxylating) | H2O + 4-methylphenol + an oxidized electron acceptor ⇌ 2 H(+) + AH2 + 4-hydroxybenzaldehyde | intracellular | 1.17.99.1 | MetaCyc_GHGT_1224_MONOMER | -
MNXR62680_i | AH2 + (2E)-3-[(3aS,4S,5R,7aS)-5-hydroxy-7a-methyl-1-oxo-octahydro-1H-inden-4-yl]prop-2-enoyl-CoA ⇌ 5-hydroxy-3-[(3aS,4S,5R,7aS)-7a-methyl-1,5-dioxo-octahydro-1H-inden-4-yl]propanoyl-CoA + an oxidized electron acceptor | intracellular | 1.3.99.- | MetaCyc_GHGT_111_MONOMER | -
MNXR22342_i | H(+) + NADPH + 3-[(3aS,4S,7aS)-7a-methyl-1,5-dioxo-octahydro-1H-inden-4-yl]propanoyl-CoA ⇌ 5-hydroxy-3-[(3aS,4S,5R,7aS)-7a-methyl-1,5-dioxo-octahydro-1H-inden-4-yl]propanoyl-CoA + NADP(+) | intracellular | 1.1.1.145 | MetaCyc_GHGT_2476_MONOMER | -
MNXR20331_i | H(+) + a trans-2-enoyl-[acyl-carrier protein] + NADPH ⇌ NADP(+) + a 2,3,4-saturated fatty acyl-[acp] | intracellular | 1.3.1.10 | - | -
MNXR20330_i | H(+) + NADH(2-) + a trans-2-enoyl-[acyl-carrier protein] ⇌ a 2,3,4-saturated fatty acyl-[acp] + NAD(+) | intracellular | 1.3.1.9 | - | -
MNXR36837_i | CO(2) + a 3-oxoacyl-[acp] + holo-[acyl-carrier protein] ⇌ a 2,3,4-saturated fatty acyl-[acp] + a malonyl-[acp] | intracellular | 2.3.1.41 | MetaCyc_GHGT_2159_MONOMER or MetaCyc_GHGT_3366_MONOMER | -
MNXR64020_i | a cis-delta11-3-oxo-C30:1-[acp] + CO(2) + holo-[acyl-carrier protein] ⇌ a cis-delta9-C28:1-[acp] + a malonyl-[acp] | intracellular | 2.3.1.41 | MetaCyc_GHGT_2159_MONOMER or MetaCyc_GHGT_3366_MONOMER | -
MNXR64045_i | a cis-delta5-C24:1-[acp] + a malonyl-[acp] ⇌ a cis-delta7-3-oxo-C26:1-[acp] + CO(2) + holo-[acyl-carrier protein] | intracellular | 2.3.1.41 | MetaCyc_GHGT_2159_MONOMER or MetaCyc_GHGT_3366_MONOMER | -
MNXR64052_i | H(+) + a cis-delta7-3-oxo-C26:1-[acp] + NADPH ⇌ a cis-delta7-3-hydroxyC26:1-[acp] + NADP(+) | intracellular | 1.1.1.100 | MetaCyc_GHGT_2157_MONOMER | -
protein-dithiol:NADP+ oxidoreductase | H(+) + [protein]-disulfide + NADPH ⇌ [protein]-dithiol + NADP(+) | intracellular | 1.8.1.8 | MetaCyc_GHGT_90_MONOMER | -
RXN-14050 | 1-pyrroline-3-hydroxy-5-carboxylate + NADP(+) + 2 H2O ⇌ NADPH + H(+) + 4-hydroxy-L-glutamate: C5H8NO5 | intracellular | - | MetaCyc_GHGT_2253_MONOMER | -
Alditol:NADP+ 1-oxidoreductase | H(+) + NADPH + an aldose ⇌ NADP(+) + polyol | intracellular | 1.1.1.21 | MetaCyc_GHGT_2928_MONOMER | -
MNXR3146_i | H(+) + (S)-2-hydroxy-2-ethyl-3-oxobutanoate + NADPH ⇌ (2R,3R)-2,3-dihydroxy-3-methylpentanoate + NADP(+) | intracellular | 1.1.1.86 | MetaCyc_GHGT_4337_MONOMER | -
MNXR9994_i | H(+) + 3alpha,12alpha-dihydroxy-7-oxo-5beta-cholanate + NADPH ⇌ 7-epicholate + NADP(+) | intracellular | 1.1.1.201 | - | -
12beta-hydroxysteroid:NADP+ 12-oxidoreductase | H(+) + 3alpha,7alpha-dihydroxy-12-oxo-5beta-cholanate + NADPH ⇌ 3alpha,7alpha,12beta-trihydroxy-5beta-cholanate + NADP(+) | intracellular | 1.1.1.238 | - | -
3alpha,7alpha,12alpha-trihydroxy-5beta-cholanate:NADP+ 12-oxidoreductase | H(+) + 3alpha,7alpha-dihydroxy-12-oxo-5beta-cholanate + NADPH ⇌ cholate + NADP(+) | intracellular | 1.1.1.176 | - | -
MNXR21502_i | H(+) + NADH(2-) + 3-dehydrocholate ⇌ cholate + NAD(+) | intracellular | 1.1.1.- | - | -
3alpha,7alpha,12alpha-Trihydroxy-5beta-cholanate:NAD+ 7-oxidoreductase | H(+) + NADH(2-) + 3alpha,12alpha-dihydroxy-7-oxo-5beta-cholanate ⇌ cholate + NAD(+) | intracellular | 1.1.1.159 | MetaCyc_GHGT_2175_MONOMER | -
MNXR23952_i | H(+) + NADH(2-) + a trans dodec-2-enoyl-[acp] ⇌ a dodecanoyl-[acp] + NAD(+) | intracellular | 1.3.1.9 | - | -
MNXR37884_i | CO(2) + a 3-oxo-myristoyl-[acp] + holo-[acyl-carrier protein] ⇌ a dodecanoyl-[acp] + a malonyl-[acp] | intracellular | 2.3.1.41 | - | -
MNXR64034_i | a cis-delta11-C30:1-[acp] + a malonyl-[acp] ⇌ a cis-delta13-3-oxo-C32:1-[acp] + CO(2) + holo-[acyl-carrier protein] | intracellular | 2.3.1.41 | MetaCyc_GHGT_2159_MONOMER or MetaCyc_GHGT_3366_MONOMER | -
MNXR64039_i | H(+) + a cis-delta13-3-oxo-C32:1-[acp] + NADPH ⇌ a cis-delta13-3-hydroxyC32:1-[acp] + NADP(+) | intracellular | 1.1.1.100 | MetaCyc_GHGT_2157_MONOMER | -
MNXR63284_i | H(+) + NADPH + acetoacetyl-CoA ⇌ (R)-3-hydroxybutanoyl-CoA(4-) + NADP(+) | intracellular | 1.1.1.36 | MetaCyc_GHGT_2157_MONOMER | -
MNXR36761_i | H2O + NADP(+) + 6-methoxy-2-octaprenylhydroquinone ⇌ H(+) + 2-methoxy-6-(all-trans-octaprenyl)phenol + dioxygen + NADPH | intracellular | 1.14.13.- | MetaCyc_GHGT_3572_MONOMER | -
MNXR37809_i | 2 H(+) + dioxygen + L-tryptophan zwitterion ⇌ N-formylkynurenine | intracellular | 1.13.11.11, 1.13.11.52 | MetaCyc_GHGT_422_MONOMER | -
MNXR37029_i | H2O + N-formylkynurenine ⇌ 3 H(+) + L-kynurenine zwitterion + formate | intracellular | 3.5.1.9 | - | -
GTP 7,8-8,9-dihydrolase | H2O + GTP ⇌ H(+) + formate + 7,8-dihydroneopterin 3'-triphosphate(4-) | intracellular | 3.5.4.16 | MetaCyc_GHGT_307_MONOMER or MetaCyc_GHGT_560_MONOMER | -
MNXR22864_i | H2O + formyl-isoglutamine ⇌ formate + L-isoglutamine | intracellular | - | - | -
MNXR22038_i | H(+) + a reduced hydrogenase 3 + CO(2) ⇌ an oxidized hydrogenase 3 + formate | intracellular | - | MetaCyc_GHGT_2897_MONOMER | -
MNXR62576_i | 2 H(+) + a reduced hydrogenase 3 ⇌ an oxidized hydrogenase 3 + H2 | intracellular | - | - | -
MNXR20824_i | H2O + GTP ⇌ H(+) + diphosphate(3-) + 7,8-dihydro-D-neopterin 2',3'-cyclic phosphate(1-) + formate | intracellular | 3.5.4.n2 | MetaCyc_GHGT_307_MONOMER | -
Formyl-L-methionyl peptide amidohydrolase | H2O + formyl-L-methionyl peptide ⇌ H(+) + formate + methionyl peptide | intracellular | 3.5.1.88 | MetaCyc_GHGT_23_MONOMER or MetaCyc_GHGT_3502_MONOMER | -
glycinamide ribonucleotide transformylase | H(+) + N(2)-formyl-N(1)-(5-phospho-D-ribosyl)glycinamide(2-) + ADP + phosphate ⇌ ATP + formate + N(1)-(5-phospho-D-ribosyl)glycinamide(1-) | intracellular | 2.1.2.- | MetaCyc_GHGT_2536_MONOMER | -
GTP:GTP guanylyltransferase | 2 diphosphate(3-) + c-di-GMP(2-) ⇌ 2 GTP | intracellular | 2.7.7.65 | MetaCyc_GHGT_271_MONOMER or MetaCyc_GHGT_455_MONOMER or MetaCyc_GHGT_477_MONOMER or MetaCyc_GHGT_492_MONOMER or MetaCyc_GHGT_539_MONOMER or MetaCyc_GHGT_628_MONOMER or MetaCyc_GHGT_640_MONOMER or MetaCyc_GHGT_768_MONOMER or MetaCyc_GHGT_1068_MONOMER or MetaCyc_GHGT_1099_MONOMER or MetaCyc_GHGT_1291_MONOMER or MetaCyc_GHGT_1453_MONOMER or MetaCyc_GHGT_1712_MONOMER or MetaCyc_GHGT_1734_MONOMER or MetaCyc_GHGT_1954_MONOMER or MetaCyc_GHGT_2124_MONOMER or MetaCyc_GHGT_2223_MONOMER or MetaCyc_GHGT_2231_MONOMER or MetaCyc_GHGT_2283_MONOMER or MetaCyc_GHGT_2717_MONOMER or MetaCyc_GHGT_2755_MONOMER or MetaCyc_GHGT_3648_MONOMER or MetaCyc_GHGT_3741_MONOMER or MetaCyc_GHGT_3869_MONOMER or MetaCyc_GHGT_3907_MONOMER or MetaCyc_GHGT_4064_MONOMER or MetaCyc_GHGT_4161_MONOMER or MetaCyc_GHGT_4175_MONOMER or MetaCyc_GHGT_4258_MONOMER or MetaCyc_GHGT_4299_MONOMER | -
CTP:N-acylneuraminate cytidylyltransferase | diphosphate(3-) + CMP-N-acyl-beta-neuraminate ⇌ N-acylneuraminate + CTP(3-) | intracellular | 2.7.7.43 | MetaCyc_GHGT_3142_MONOMER | -
MNXR9881_i | 2 H2O + CTP(3-) ⇌ H(+) + 2 H(+) + CMP + 2 phosphate | intracellular | 3.6.1.5 | - | -
MNXR3900_i | H2O + dATP ⇌ H(+) + diphosphate(3-) + dAMP | intracellular | 3.6.1.- | MetaCyc_GHGT_3007_MONOMER | -
MNXR62071_i | ATP + messenger RNA ⇌ diphosphate(3-) + messenger RNA | intracellular | 2.7.7.19 | MetaCyc_GHGT_4007_MONOMER | -
Deoxynucleoside triphosphate:DNA deoxynucleotidyltransferase | 2'-deoxyribonucleoside triphosphate + DNA ⇌ diphosphate(3-) + DNA | intracellular | 2.7.7.31, 2.7.7.49, 2.7.7.7 | MetaCyc_GHGT_2549_MONOMER or MetaCyc_GHGT_2_MONOMER or MetaCyc_GHGT_15_MONOMER or MetaCyc_GHGT_472_MONOMER or MetaCyc_GHGT_1286_MONOMER or MetaCyc_GHGT_1593_MONOMER or MetaCyc_GHGT_2151_MONOMER or MetaCyc_GHGT_2381_MONOMER or MetaCyc_GHGT_2385_MONOMER or MetaCyc_GHGT_2404_MONOMER or MetaCyc_GHGT_2948_MONOMER or MetaCyc_GHGT_3702_MONOMER | -
MNXR61646_i | H2O + DNA ⇌ a double stranded DNA with 5'-terminal phosphate | intracellular | 3.1.21.4, 3.1.21.5 | MetaCyc_GHGT_740_MONOMER | -
MNXR61938_i | DNA + NAD(+) + (deoxynucleotides)(m) ⇌ AMP + beta-nicotinamide D-ribonucleotide + (deoxynucleotides)(m) | intracellular | 6.5.1.2 | MetaCyc_GHGT_1809_MONOMER | -
MNXR61937_i | diphosphate(3-) + AMP + deoxyribonucleotide ⇌ deoxyribonucleotide + ATP + (deoxynucleotides)(m) | intracellular | 6.5.1.1 | MetaCyc_GHGT_78_MONOMER | -
MNXR36914_i | DNA + 2,6-diamino-5-formamido-4-hydroxypyrimidine ⇌ a DNA containing ring-opened 7-methylguanine + H2O | intracellular | 3.2.2.23 | MetaCyc_GHGT_56_MONOMER | -
MNXR36846_i | DNA ⇌ DNA + a nucleoside monophosphate | intracellular | 3.1.11.2 | MetaCyc_GHGT_2700_MONOMER | -
MNXR36848_i | a nucleoside monophosphate ⇌ RNase II degradation substrate mRNA | intracellular | 3.1.13.1 | MetaCyc_GHGT_193_MONOMER or MetaCyc_GHGT_1428_MONOMER or MetaCyc_GHGT_2169_MONOMER or MetaCyc_GHGT_1009_MONOMER or MetaCyc_GHGT_3857_MONOMER | -
MNXR37998_i | a tRNA precursor with a 5' extension and a long 3' trailer ⇌ a tRNA precursor with a 5' extension and a short 3' extension + a nucleoside monophosphate | intracellular | 3.1.13.1 | MetaCyc_GHGT_193_MONOMER or MetaCyc_GHGT_1428_MONOMER or MetaCyc_GHGT_2169_MONOMER or MetaCyc_GHGT_1009_MONOMER or MetaCyc_GHGT_3857_MONOMER | -
MNXR38001_i | a tRNA precursor with a 5' extension and a short 3' extension ⇌ a tRNA precursor with a 5' extension + a nucleoside monophosphate | intracellular | 3.1.13.5 | MetaCyc_GHGT_2855_MONOMER | -
MNXR24308_i | a tRNA precursor with a 5' extension ⇌ a single-stranded RNA + an uncharged tRNA | intracellular | 3.1.26.5 | MetaCyc_GHGT_193_MONOMER or MetaCyc_GHGT_1428_MONOMER or MetaCyc_GHGT_2169_MONOMER | -
MNXR24322_i | 5S rRNA + 2 a single-stranded RNA ⇌ 9S rRNA | intracellular | 3.1.26.12 | MetaCyc_GHGT_193_MONOMER or MetaCyc_GHGT_1428_MONOMER or MetaCyc_GHGT_2169_MONOMER | -
MNXR19663_i | RNase III mRNA processing substrate ⇌ RNase III processing product mRNA + 2 a single-stranded RNA | intracellular | 3.1.26.3 | MetaCyc_GHGT_193_MONOMER or MetaCyc_GHGT_1428_MONOMER or MetaCyc_GHGT_2169_MONOMER or MetaCyc_GHGT_3218_MONOMER | -
MNXR24323_i | RNase G degradation substrate mRNA ⇌ 2 a single-stranded RNA | intracellular | 3.1.26.12 | MetaCyc_GHGT_193_MONOMER or MetaCyc_GHGT_1428_MONOMER or MetaCyc_GHGT_2169_MONOMER | -
MNXR19665_i | a tRNA precursor with a 5' extension and a short 3' extension ⇌ a single-stranded RNA + a tRNA precursor with a short 3' extension | intracellular | 3.1.26.5 | MetaCyc_GHGT_193_MONOMER or MetaCyc_GHGT_1428_MONOMER or MetaCyc_GHGT_2169_MONOMER or MetaCyc_GHGT_4396_MONOMER | -
MNXR24321_i | RNase E mRNA processing substrate ⇌ RNase E processing product mRNA + a single-stranded RNA | intracellular | 3.1.26.12 | MetaCyc_GHGT_193_MONOMER or MetaCyc_GHGT_1428_MONOMER or MetaCyc_GHGT_2169_MONOMER | -
MNXR19661_i | RNase E degradation substrate mRNA ⇌ a single-stranded RNA | intracellular | 3.1.26.12 | MetaCyc_GHGT_193_MONOMER or MetaCyc_GHGT_1428_MONOMER or MetaCyc_GHGT_2169_MONOMER | -
MNXR38002_i | a tRNA precursor with a short 3' extension ⇌ an uncharged tRNA + a nucleoside monophosphate | intracellular | 3.1.13.5 | MetaCyc_GHGT_2855_MONOMER | -
MNXR38000_i | ribonucleoside diphosphate + an uncharged tRNA ⇌ a tRNA precursor with a short 3' extension + phosphate | intracellular | 2.7.7.56 | MetaCyc_GHGT_4364_MONOMER | -
MNXR38004_i | a nucleoside monophosphate ⇌ mutated tRNA | intracellular | 3.1.13.1 | MetaCyc_GHGT_1009_MONOMER or MetaCyc_GHGT_3857_MONOMER | -
MNXR37944_i | a tRNA precursor with a 5' extension and a long 3' trailer ⇌ a tRNA precursor with a 5' extension + a nucleoside monophosphate | intracellular | 3.1.13.1 | MetaCyc_GHGT_1009_MONOMER or MetaCyc_GHGT_3857_MONOMER | -
MNXR37999_i | ribonucleoside diphosphate + a tRNA precursor with a 5' extension ⇌ a tRNA precursor with a 5' extension and a short 3' extension + phosphate | intracellular | 2.7.7.56 | MetaCyc_GHGT_4364_MONOMER | -
MNXR24313_i | a polycistronic tRNA precursor ⇌ a tRNA precursor with a 5' extension and a short 3' extension + a polycistronic tRNA precursor | intracellular | 3.1.26.12 | MetaCyc_GHGT_193_MONOMER or MetaCyc_GHGT_1428_MONOMER or MetaCyc_GHGT_2169_MONOMER | -
MNXR24306_i | a polycistronic tRNA precursor ⇌ a polycistronic tRNA precursor + a tRNA precursor with a 5' extension and a long 3' trailer | intracellular | 3.1.26.12 | MetaCyc_GHGT_193_MONOMER or MetaCyc_GHGT_1428_MONOMER or MetaCyc_GHGT_2169_MONOMER | -
MNXR61637_i | H2O + single-stranded DNA ⇌ a single-stranded oligodeoxyribonucleotide + a nucleoside monophosphate | intracellular | 3.1.11.6 | MetaCyc_GHGT_1343_MONOMER or MetaCyc_GHGT_3186_MONOMER | -
3',5'-Cyclic-nucleotide 5'-nucleotidohydrolase | H(+) + a nucleoside monophosphate ⇌ a nucleoside 3',5'-cyclic phosphate + H2O | intracellular | 3.1.4.17 | MetaCyc_GHGT_345_MONOMER | -
MNXR61640_i | a nucleoside monophosphate + polynucleotide ⇌ a tRNA precursor | intracellular | 3.1.13.5 | MetaCyc_GHGT_2855_MONOMER | -
MNXR61634_i | H2O + DNA ⇌ DNA + a nucleoside monophosphate | intracellular | 3.1.11.1 | MetaCyc_GHGT_2207_MONOMER | -
MNXR61655_i | H2O + a RNA-DNA hybrid ⇌ DNA + a nucleoside monophosphate | intracellular | 3.1.26.4 | MetaCyc_GHGT_2405_MONOMER or MetaCyc_GHGT_3469_MONOMER or MetaCyc_GHGT_1285_MONOMER | -
5'-ribonucleotide phosphohydrolase | H2O + a nucleoside monophosphate ⇌ ribonucleoside + phosphate | intracellular | 3.1.3.31, 3.1.3.5 | MetaCyc_GHGT_3637_MONOMER | -
MNXR61670_i | H2O + oligonucleotide ⇌ a nucleoside monophosphate + oligonucleotide | intracellular | 3.1.4.1 | MetaCyc_GHGT_1126_MONOMER | -
MNXR61639_i | H2O + oligonucleotide ⇌ a nucleoside monophosphate | intracellular | 3.1.13.3 | MetaCyc_GHGT_3552_MONOMER | -
MNXR20434_i | ATP + a glutamine synthase ⇌ diphosphate(3-) + adenylyl-glutamine synthase | intracellular | 2.7.7.42 | MetaCyc_GHGT_3673_MONOMER | -
diphosphate phosphohydrolase | H(+) + 2 phosphate ⇌ diphosphate(3-) + H2O | intracellular | 3.6.1.1 | MetaCyc_GHGT_146_MONOMER | -
MNXR63715_i | 4-hydroxybenzoate + all-trans-Heptaprenyl diphosphate ⇌ diphosphate(3-) + 3-heptaprenyl-4-hydroxybenzoate | intracellular | 2.5.1.39 | MetaCyc_GHGT_72_MONOMER | -
MNXR56197_i | H(+) + diphosphate(3-) + 3-decaprenyl-4-hydroxybenzoate ⇌ 4-hydroxybenzoate + all-trans-decaprenyl diphosphate | intracellular | 2.5.1.39 | MetaCyc_GHGT_72_MONOMER | -
MNXR21421_i | 4-hydroxybenzoate + a polyisoprenyl diphosphate ⇌ diphosphate(3-) + a 4-hydroxy-3-polyprenylbenzoate | intracellular | 2.5.1.39 | MetaCyc_GHGT_72_MONOMER | -
MNXR24870_i | diphosphate(3-) + a uridylylated PII protein ⇌ a PII protein + UTP (3-) | intracellular | 2.7.7.59 | MetaCyc_GHGT_1269_MONOMER | -
MNXR14429_i | H(+) + 2 H(+) + UMP(2-) + 2 phosphate ⇌ UTP (3-) + 2 H2O | intracellular | 3.1.3.2, 3.6.1.29, 3.6.1.5 | - | -